# Pentose and glucuronate interconversions - Prochlorococcus sp. MIT 0801
KEGG pathway prm00040
Organism: Prochlorococcus sp. MIT 0801 (Prokaryotes > Bacteria > Cyanobacteriota > Prochlorococcus)
Projected from a reference pathway through KEGG orthologs, so not all of it need apply to this organism.
Class: Metabolism > Carbohydrate metabolism

Reactions:
  UDP-glucose <=> UDP-glucuronate. UDP-glucose + H2O + 2 NAD+ <=> UDP-glucuronate + 2 NADH + 2 H+ (R00286, EC 1.1.1.22). Catalysed by UDPglucose 6-dehydrogenase: EW15_0726.
  D-Glucose 1-phosphate => UDP-glucose. UTP + D-Glucose 1-phosphate <=> Diphosphate + UDP-glucose (R00289, EC 2.7.7.9). Catalysed by UTP---glucose-1-phosphate uridylyltransferase: EW15_0239.
  D-Ribulose 5-phosphate <=> D-Xylulose 5-phosphate (R01529, EC 5.1.3.1). Catalysed by ribulose-phosphate 3-epimerase: EW15_0853.
  D-Ribulose <=> D-Ribulose 5-phosphate. ATP + D-Ribulose <=> ADP + D-Ribulose 5-phosphate (R01526, EC 2.7.1.47). Catalysed by D-ribulokinase: EW15_0414.
